SRR9220104.asm1 (Gibbons-Lab/2021_microbiome_course_data): Valine, leucine and isoleucine degradation
Organism: an organism or community that the file does not name
12 reactions and 19 genes.
The model file names no subsystems; reactions are grouped by the subsystem or pathway that their identifiers have in BiGG, VMH, KEGG or MetaCyc, so a group may be only a fragment of its pathway.

1. Methylcrotonoyl-CoA carboxylase (MCCC), EC 6.4.1.4
   3-Methylbut-2-enoyl-CoA + ATP + Bicarbonate → 3-Methylglutaconyl-CoA + ADP + H+ + Phosphate  (cytosol)
   Genes: k141_605_358

2. Methylglutaconyl-CoA hydratase (MGCH), EC 4.2.1.18
   3-Methylglutaconyl-CoA + H2O ⇌ Hydroxymethylglutaryl CoA  (cytosol)
   Genes: k141_440_57 or k141_605_20

3. MCTC_1
   3-Methylbut-2-enoyl-CoA + ATP + Bicarbonate → 3-Methylglutaconyl-CoA + ADP + Phosphate + H+  (cytosol)
   Genes: k141_464_20

4. 2-oxoisovalerate dehydrogenase (acylating; 4-methyl-2-oxopentaoate) (OIVD1r), EC 1.2.1.25
   4-Methyl-2-oxopentanoate + CoA + NAD+ ⇌ CO2 + Isovaleryl-CoA + NADH  (cytosol)
   Genes: (k141_107_187 and k141_251_262) or (k141_107_187 and k141_469_23) or (k141_251_262 and k141_251_263)

5. 2-oxoisovalerate dehydrogenase (acylating; 3-methyl-2-oxobutanoate) (OIVD2), EC 1.2.1.25
   3-Methyl-2-oxobutanoate + CoA + NAD+ → CO2 + Isobutyryl-CoA + NADH  (cytosol)
   Genes: (k141_107_187 and k141_251_262) or (k141_107_187 and k141_469_23) or (k141_251_262 and k141_251_263)

6. R02661 (FADE233)
   FAD + Isobutyryl-CoA ⇌ 2-Methylprop-2-enoyl-CoA + FADH2  (cytosol)
   Genes: k141_31_13

7. 3-hydroxyacyl-CoA dehydratase (3-hydroxyisobutyryl-CoA) (mitochondria) (ECOAH12), EC 4.2.1.17
   2-Methylprop-2-enoyl-CoA + H2O → (S)-3-Hydroxyisobutyryl-CoA  (cytosol)
   Genes: k141_440_57 or k141_440_58 or k141_441_423

8. 2-oxoisovalerate dehydrogenase (acylating; 3-methyl-2-oxopentanoate) (OIVD3), EC 1.2.1.25
   (S)-3-Methyl-2-oxopentanoate + CoA + NAD+ → 2-Methylbutanoyl-CoA + CO2 + NADH  (cytosol)
   Genes: (k141_107_187 and k141_251_262) or (k141_107_187 and k141_469_23) or (k141_251_262 and k141_251_263)

9. 2-oxoisovalerate dehydrogenase (acylating; 3-methyl-2-oxopentanoate) (ACOADH1), EC 1.3.99.3
   2-Methylbutanoyl-CoA + FAD → Trans-2-Methylbut-2-enoyl-CoA + FADH2  (cytosol)
   Genes: k141_31_13

10. 2 Methylprop 2 enoyl CoA  2 Methylbut 2 enoyl CoA (ECOAH9ir), EC 4.2.1.17
   Trans-2-Methylbut-2-enoyl-CoA + H2O → (S)-3-Hydroxy-2-methylbutyryl-CoA  (cytosol)
   Genes: k141_440_57 or k141_440_58 or k141_441_423

11. 3 hydroxyacyl CoA dehydrogenase  2 Methylacetoacetyl CoA (HACD9), EC 1.1.1.178, 1.1.1.35
   (S)-3-Hydroxy-2-methylbutyryl-CoA + NAD+ ⇌ 2-Methyl-3-acetoacetyl-CoA + H+ + NADH  (cytosol)
   Genes: k141_440_56 or k141_441_103 or k141_464_5 or k141_751_307

12. 2-Methylacetyl-CoA thiolase (MACCOAT), EC 2.3.1.16, 2.3.1.9
   2-Methyl-3-acetoacetyl-CoA + CoA → Acetyl-CoA + Propanoyl-CoA  (cytosol)
   Genes: k141_440_54 or k141_441_388 or k141_441_498 or k141_464_6

Genes: k141_31_13, k141_440_57, k141_440_58, k141_441_423, k141_440_56, k141_441_103, k141_464_5, k141_751_307, k141_440_54, k141_441_388, k141_441_498, k141_464_6, k141_605_358, k141_464_20, k141_605_20, k141_107_187, k141_251_262, k141_469_23, k141_251_263